Oxidative Phosphorylation in Escherichia coli str. K-12 substr. MG1655
Subsystem of testpFBAData (opencobra/cobratoolbox), a genome-scale metabolic model of Escherichia coli str. K-12 substr. MG1655. It holds 11 reactions and 38 genes.

reaction | equation | compartment | EC | gene rule | PMID
Adenylate kinase | AMP C10H12N5O7P [cytosol] + ATP C10H12N5O13P3 [cytosol] => 2 ADP C10H12N5O10P2 [cytosol] + fluxMeasure | several | 2.7.4.3 | adk | -
Adenylate kinase | 2 ADP C10H12N5O10P2 [cytosol] => AMP C10H12N5O7P [cytosol] + ATP C10H12N5O13P3 [cytosol] + fluxMeasure | several | 2.7.4.3 | adk | -
ATP maintenance requirement | ATP C10H12N5O13P3 [cytosol] + H2O [cytosol] => ADP C10H12N5O10P2 [cytosol] + H+ [cytosol] + Phosphate [cytosol] + fluxMeasure | several | 3.6.1.15, 3.6.1.3, 3.6.1.5 | - | -
ATP synthase (four protons for one ATP) | ADP C10H12N5O10P2 [cytosol] + 4 H+ [extracellular space] + Phosphate [cytosol] => ATP C10H12N5O13P3 [cytosol] + H2O [cytosol] + 3 H+ [cytosol] + fluxMeasure | several | 3.6.3.14 | ((atpF and atpE and atpB) and (atpC and atpD and atpG and atpA and atpH)) or ((atpF and atpE and atpB) and (atpC and atpD and atpG and atpA and atpH) and atpI) | -
ATP synthase (four protons for one ATP) | ATP C10H12N5O13P3 [cytosol] + H2O [cytosol] + 3 H+ [cytosol] => ADP C10H12N5O10P2 [cytosol] + 4 H+ [extracellular space] + Phosphate [cytosol] + fluxMeasure | several | 3.6.3.14 | ((atpF and atpE and atpB) and (atpC and atpD and atpG and atpA and atpH)) or ((atpF and atpE and atpB) and (atpC and atpD and atpG and atpA and atpH) and atpI) | -
Cytochrome oxidase bd (ubiquinol-8: 2 protons) | 2 H+ [cytosol] + 0.5 O2 [cytosol] + Ubiquinol-8 [cytosol] => H2O [cytosol] + 2 H+ [extracellular space] + Ubiquinone-8 [cytosol] + fluxMeasure | several | - | (appC and appB) or (cydA and cydB) | -
NADH dehydrogenase (ubiquinone-8 & 3 protons) | 4 H+ [cytosol] + NADH [cytosol] + Ubiquinone-8 [cytosol] => 3 H+ [extracellular space] + NAD+ [cytosol] + Ubiquinol-8 [cytosol] + fluxMeasure | several | 1.6.5.3 | nuoN and nuoM and nuoL and nuoK and nuoJ and nuoI and nuoH and nuoG and nuoF and nuoE and nuoC and nuoB and nuoA | -
NAD transhydrogenase | NAD+ [cytosol] + NADPH [cytosol] => NADH [cytosol] + NADP+ [cytosol] + fluxMeasure | several | 1.6.1.1, 1.6.1.2, 1.6.1.3 | sthA or (pntB and pntA) | -
NAD(P) transhydrogenase | 2 H+ [extracellular space] + NADH [cytosol] + NADP+ [cytosol] => 2 H+ [cytosol] + NAD+ [cytosol] + NADPH [cytosol] + fluxMeasure | several | 1.6.1.1 | pntB and pntA | -
Fumarate reductase | Fumarate [cytosol] + Ubiquinol-8 [cytosol] => Ubiquinone-8 [cytosol] + Succinate [cytosol] + fluxMeasure | several | - | frdD and frdC and frdB and frdA | -
Succinate dehydrogenase (irreversible) | Ubiquinone-8 [cytosol] + Succinate [cytosol] => Fumarate [cytosol] + Ubiquinol-8 [cytosol] + fluxMeasure | several | - | sdhC and sdhD and sdhA and sdhB | -